One subsystem of Scybalousia_sp900543675_corn_gapFilled_adapted (ParkinsonLab/Chicken_microbiome), a genome-scale metabolic model of an organism or community that the file does not name: 3 reactions and 1 gene.
The model file names no subsystems; reactions are grouped by the subsystem or pathway that their identifiers have in BiGG, VMH, KEGG or MetaCyc, so a group may be only a fragment of its pathway.

reaction | equation | compartment | EC | gene rule | PMID
Deoxyguanosine:orthophosphate ribosyltransferase | Phosphate + Deoxyguanosine ⇌ Guanine + deoxyribose-1-phosphate | cytosol | 2.4.2.1 | k141_189_1738_2427 | -
deoxyuridine:orthophosphate 2-deoxy-D-ribosyltransferase | Phosphate + Deoxyuridine ⇌ Uracil + deoxyribose-1-phosphate | cytosol | 2.4.2.1 | k141_189_1738_2427 | -
Deoxyinosine:orthophosphate ribosyltransferase | Phosphate + Deoxyinosine ⇌ HYXN + deoxyribose-1-phosphate | cytosol | 2.4.2.1 | k141_189_1738_2427 | -

Subsystem: pyrimidine deoxyribonucleosides degradation